Pathway: Biosynthesis of cofactors - Kosakonia oryzae (part 2 of 2)
KEGG pathway kor01240
Organism: Kosakonia oryzae (Prokaryotes > Bacteria > Enterobacteria > Kosakonia)
Projected from a reference pathway through KEGG orthologs, so not all of it need apply to this organism.

Pyridoxal phosphate biosynthesis, erythrose-4P => pyridoxal-P (module M00124, complete in this genome):
2. 4-Phospho-D-erythronate <=> 2-Oxo-3-hydroxy-4-phosphobutanoate. 4-Phospho-D-erythronate + NAD+ <=> 2-Oxo-3-hydroxy-4-phosphobutanoate + NADH + H+ (R04210, EC 1.1.1.290). Catalysed by erythronate-4-phosphate dehydrogenase: pdxB (AWR26_07895).
3. 2-Oxo-3-hydroxy-4-phosphobutanoate <=> O-Phospho-4-hydroxy-L-threonine. O-Phospho-4-hydroxy-L-threonine + 2-Oxoglutarate <=> 2-Oxo-3-hydroxy-4-phosphobutanoate + L-Glutamate (R05085, EC 2.6.1.52). Catalysed by phosphoserine aminotransferase: AWR26_01165, serC (AWR26_16445).
4. O-Phospho-4-hydroxy-L-threonine => 2-Amino-3-oxo-4-phosphonooxybutyrate. O-Phospho-4-hydroxy-L-threonine + NAD+ <=> 2-Amino-3-oxo-4-phosphonooxybutyrate + NADH + H+ (R05681, EC 1.1.1.262). Catalysed by 4-hydroxythreonine-4-phosphate dehydrogenase: pdxA (AWR26_21195).
5. 2-Amino-3-oxo-4-phosphonooxybutyrate => 3-Amino-2-oxopropyl phosphate. 2-Amino-3-oxo-4-phosphonooxybutyrate <=> 3-Amino-2-oxopropyl phosphate + CO2 (R07406, EC 1.1.1.262). Catalysed by 4-hydroxythreonine-4-phosphate dehydrogenase: pdxA.
6. 3-Amino-2-oxopropyl phosphate => Pyridoxine phosphate. 3-Amino-2-oxopropyl phosphate + 1-Deoxy-D-xylulose 5-phosphate <=> Pyridoxine phosphate + Orthophosphate + 2 H2O (R05838, EC 2.6.99.2). Catalysed by pyridoxine 5-phosphate synthase: pdxJ (AWR26_06605).
7. Pyridoxine phosphate => Pyridoxal phosphate. Pyridoxine phosphate + Oxygen <=> Hydrogen peroxide + Pyridoxal phosphate (R00278, EC 1.4.3.5). Catalysed by pyridoxamine 5'-phosphate oxidase: pdxH (AWR26_14060).

De novo pyrimidine biosynthesis, glutamine (+ PRPP) => UMP (module M00051, complete in this genome):
1. L-Glutamine => Carbamoyl phosphate. 2 ATP + L-Glutamine + HCO3- + H2O <=> 2 ADP + Orthophosphate + L-Glutamate + Carbamoyl phosphate (R00575, EC 6.3.5.5). Catalysed by carbamoyl-phosphate synthase large subunit: carB (AWR26_21270); carbamoyl-phosphate synthase small subunit: carA (AWR26_21275).
2. Carbamoyl phosphate => N-Carbamoyl-L-aspartate. Carbamoyl phosphate + L-Aspartate <=> Orthophosphate + N-Carbamoyl-L-aspartate (R01397, EC 2.1.3.2). Catalysed by aspartate carbamoyltransferase catalytic subunit: pyrB (AWR26_22440); aspartate carbamoyltransferase regulatory subunit: pyrI (AWR26_22445).
3. N-Carbamoyl-L-aspartate => (S)-Dihydroorotate. (S)-Dihydroorotate + H2O <=> N-Carbamoyl-L-aspartate (R01993, EC 3.5.2.3). Catalysed by dihydroorotase: pyrC (AWR26_15640), AWR26_22525.
4. (S)-Dihydroorotate => Orotate. (S)-Dihydroorotate + Quinone <=> Orotate + Hydroquinone (R01868, EC 1.3.5.2). Catalysed by dihydroorotate dehydrogenase: pyrD (AWR26_16295).
5. Orotate + 5-Phospho-alpha-D-ribose 1-diphosphate => Orotidine 5'-phosphate. Orotidine 5'-phosphate + Diphosphate <=> Orotate + 5-Phospho-alpha-D-ribose 1-diphosphate (R01870, EC 2.4.2.10). Catalysed by orotate phosphoribosyltransferase: pyrE (AWR26_00465).
6. Orotidine 5'-phosphate => UMP. Orotidine 5'-phosphate <=> UMP + CO2 (R00965, EC 4.1.1.23). Catalysed by orotidine-5'-phosphate decarboxylase: pyrF (AWR26_11900).

Pyrimidine ribonucleotide biosynthesis, UMP => UDP/UTP,CDP/CTP (module M00052, complete in this genome):
1. UMP <=> UDP. ATP + UMP <=> ADP + UDP (R00158, EC 2.7.4.22). Catalysed by uridylate kinase: pyrH (AWR26_20665).
2. UDP <=> UTP. ATP + UDP <=> ADP + UTP (R00156, EC 2.7.4.6). Catalysed by nucleoside-diphosphate kinase: ndk (AWR26_06795).
3. UTP => CTP. ATP + UTP + Ammonia <=> ADP + Orthophosphate + CTP (R00571, EC 6.3.4.2). Catalysed by CTP synthase: pyrG (AWR26_20335). Alternatively: ATP + UTP + L-Glutamine + H2O <=> ADP + Orthophosphate + CTP + L-Glutamate (R00573, EC 6.3.4.2). Catalysed by CTP synthase: pyrG.
4. CTP <=> CDP. ATP + CDP <=> ADP + CTP (R00570, EC 2.7.4.6). Catalysed by nucleoside-diphosphate kinase: ndk.

NAD biosynthesis, aspartate => quinolinate => NAD (module M00115, complete in this genome):
1. L-Aspartate => Iminoaspartate. L-Aspartate + Oxygen <=> Iminoaspartate + Hydrogen peroxide (R00481, EC 1.4.3.16). Catalysed by L-aspartate oxidase: nadB (AWR26_06555).
2. Iminoaspartate => Quinolinate. Quinolinate + 2 H2O + Orthophosphate <=> Iminoaspartate + Glycerone phosphate (R04292, EC 2.5.1.72). Catalysed by quinolinate synthase: nadA (AWR26_17465).
3. Quinolinate => Nicotinate D-ribonucleotide. Nicotinate D-ribonucleotide + Diphosphate + CO2 <=> Quinolinate + 5-Phospho-alpha-D-ribose 1-diphosphate (R03348, EC 2.4.2.19). Catalysed by nicotinate-nucleotide pyrophosphorylase (carboxylating): nadC (AWR26_20940).
4. Nicotinate D-ribonucleotide => Deamino-NAD+. ATP + Nicotinate D-ribonucleotide <=> Diphosphate + Deamino-NAD+ (R03005, EC 2.7.7.18). Catalysed by nicotinate-nucleotide adenylyltransferase: nadD (AWR26_17865).
5. Deamino-NAD+ => NAD+. ATP + Deamino-NAD+ + Ammonia <=> AMP + Diphosphate + NAD+ (R00189, EC 6.3.1.5). Catalysed by NAD+ synthase: nadE (AWR26_14845).

Pantothenate biosynthesis, valine/L-aspartate => pantothenate (module M00119, complete in this genome):
1. L-Valine <=> 3-Methyl-2-oxobutanoic acid. L-Valine + 2-Oxoglutarate <=> 3-Methyl-2-oxobutanoic acid + L-Glutamate (R01214, EC 2.6.1.42). Catalysed by branched-chain amino acid aminotransferase: ilvE (AWR26_24310).
2. 3-Methyl-2-oxobutanoic acid => 2-Dehydropantoate. 5,10-Methylenetetrahydrofolate + 3-Methyl-2-oxobutanoic acid + H2O <=> Tetrahydrofolate + 2-Dehydropantoate (R01226, EC 2.1.2.11). Catalysed by 3-methyl-2-oxobutanoate hydroxymethyltransferase: panB (AWR26_20810).
3. 2-Dehydropantoate => (R)-Pantoate. (R)-Pantoate + NADP+ <=> 2-Dehydropantoate + NADPH + H+ (R02472, EC 1.1.1.169). Catalysed by 2-dehydropantoate 2-reductase: AWR26_04290, panE (AWR26_19320), AWR26_19960.
4. New starting compound: L-Aspartate => beta-Alanine. L-Aspartate <=> beta-Alanine + CO2 (R00489, EC 4.1.1.11). Catalysed by aspartate 1-decarboxylase: panD (AWR26_20820).
5. (R)-Pantoate + beta-Alanine => Pantothenate. ATP + (R)-Pantoate + beta-Alanine <=> AMP + Diphosphate + Pantothenate (R02473, EC 6.3.2.1). Catalysed by pantoate--beta-alanine ligase: panC (AWR26_20815).

Coenzyme A biosynthesis, pantothenate => CoA (module M00120, complete in this genome):
1. Pantothenate => D-4'-Phosphopantothenate. ATP + Pantothenate <=> ADP + D-4'-Phosphopantothenate (R03018, EC 2.7.1.33). Catalysed by type I pantothenate kinase: coaA (AWR26_25455).
2. D-4'-Phosphopantothenate => (R)-4'-Phosphopantothenoyl-L-cysteine. CTP + D-4'-Phosphopantothenate + L-Cysteine <=> CMP + Diphosphate + (R)-4'-Phosphopantothenoyl-L-cysteine (R04231, EC 6.3.2.5). Catalysed by phosphopantothenoylcysteine decarboxylase / phosphopantothenate---cysteine ligase: coaBC (AWR26_00480).
3. (R)-4'-Phosphopantothenoyl-L-cysteine => Pantetheine 4'-phosphate. (R)-4'-Phosphopantothenoyl-L-cysteine <=> Pantetheine 4'-phosphate + CO2 (R03269, EC 4.1.1.36). Catalysed by phosphopantothenoylcysteine decarboxylase / phosphopantothenate---cysteine ligase: coaBC.
4. Pantetheine 4'-phosphate => Dephospho-CoA. ATP + Pantetheine 4'-phosphate <=> Diphosphate + Dephospho-CoA (R03035, EC 2.7.7.3). Catalysed by pantetheine-phosphate adenylyltransferase: coaD (AWR26_00505).
5. Dephospho-CoA => CoA. ATP + Dephospho-CoA <=> ADP + CoA (R00130, EC 2.7.1.24). Catalysed by dephospho-CoA kinase: coaE (AWR26_20965).

Biotin biosynthesis, pimeloyl-ACP/CoA => biotin (module M00123, complete in this genome):
1. Pimeloyl-[acyl-carrier protein] => 8-Amino-7-oxononanoate. Pimeloyl-[acyl-carrier protein] + L-Alanine <=> 8-Amino-7-oxononanoate + Acyl-carrier protein + CO2 (R10124, EC 2.3.1.47). Catalysed by 8-amino-7-oxononanoate synthase: bioF (AWR26_17325).
2. New starting compound: Pimeloyl-CoA => 8-Amino-7-oxononanoate. Pimeloyl-CoA + L-Alanine <=> 8-Amino-7-oxononanoate + CoA + CO2 (R03210, EC 2.3.1.47). Catalysed by 8-amino-7-oxononanoate synthase: bioF.
3. 8-Amino-7-oxononanoate => 7,8-Diaminononanoate. S-Adenosyl-L-methionine + 8-Amino-7-oxononanoate <=> S-Adenosyl-4-methylthio-2-oxobutanoate + 7,8-Diaminononanoate (R03231, EC 2.6.1.62). Catalysed by adenosylmethionine---8-amino-7-oxononanoate aminotransferase: bioA (AWR26_17335).
4. 7,8-Diaminononanoate => Dethiobiotin. ATP + 7,8-Diaminononanoate + CO2 <=> ADP + Orthophosphate + Dethiobiotin (R03182, EC 6.3.3.3). Catalysed by dethiobiotin synthetase: bioD (AWR26_13725), bioD (AWR26_17315).
5. Dethiobiotin => Biotin. Dethiobiotin + Sulfur donor + 2 S-Adenosyl-L-methionine + 2 e- + 2 H+ <=> Biotin + 2 L-Methionine + 2 5'-Deoxyadenosine (R01078, EC 2.8.1.6). Catalysed by biotin synthase: bioB (AWR26_17330).

Molybdenum cofactor biosynthesis, GTP => molybdenum cofactor (module M00880, complete in this genome):
1. GTP => (8S)-3',8-Cyclo-7,8-dihydroguanosine 5'-triphosphate. GTP + S-Adenosyl-L-methionine + Reduced acceptor <=> (8S)-3',8-Cyclo-7,8-dihydroguanosine 5'-triphosphate + 5'-Deoxyadenosine + L-Methionine + Acceptor (R09394, EC 4.1.99.22). Catalysed by GTP 3',8-cyclase: moaA (AWR26_17280).
2. (8S)-3',8-Cyclo-7,8-dihydroguanosine 5'-triphosphate => Precursor Z. (8S)-3',8-Cyclo-7,8-dihydroguanosine 5'-triphosphate + H2O <=> Precursor Z + Diphosphate (R11372, EC 4.6.1.17). Catalysed by cyclic pyranopterin monophosphate synthase: moaC (AWR26_17270).
3. Precursor Z => Molybdopterin. Precursor Z + 2 Thiocarboxy-[sulfur-carrier protein] <=> Molybdopterin + 2 Sulfur-carrier protein (R09395, EC 2.8.1.12). Catalysed by molybdopterin synthase catalytic subunit: moaE (AWR26_17260).
4. Molybdopterin => Adenylated molybdopterin. ATP + Molybdopterin <=> Diphosphate + Adenylated molybdopterin (R09726, EC 2.7.7.75). Catalysed by molybdopterin adenylyltransferase: moaB (AWR26_17275); molybdopterin adenylyltransferase: mog (AWR26_21350).
5. Adenylated molybdopterin => Molybdoenzyme molybdenum cofactor. Adenylated molybdopterin + Molybdate <=> Molybdoenzyme molybdenum cofactor + AMP + H2O (R09735, EC 2.10.1.1). Catalysed by molybdopterin molybdotransferase: moeA (AWR26_17005).

Adenine ribonucleotide biosynthesis, IMP => ADP,ATP (module M00049, complete in this genome):
1. IMP => N6-(1,2-Dicarboxyethyl)-AMP. GTP + IMP + L-Aspartate <=> GDP + Orthophosphate + N6-(1,2-Dicarboxyethyl)-AMP (R01135, EC 6.3.4.4). Catalysed by adenylosuccinate synthase: purA (AWR26_22875).
2. N6-(1,2-Dicarboxyethyl)-AMP => AMP. N6-(1,2-Dicarboxyethyl)-AMP <=> Fumarate + AMP (R01083, EC 4.3.2.2). Catalysed by adenylosuccinate lyase: purB (AWR26_15260).
3. AMP => ADP. ATP + AMP <=> 2 ADP (R00127, EC 2.7.4.3). Catalysed by adenylate kinase: adk (AWR26_18985).
4. ADP => ATP. ATP + NDP <=> ADP + Nucleoside triphosphate (R00331, EC 2.7.4.6). Catalysed by nucleoside-diphosphate kinase: ndk.

Lipoic acid biosynthesis, plants and bacteria, octanoyl-ACP => dihydrolipoyl-E2/H (module M00881, complete in this genome):
1. Octanoyl-[acp] => [Lipoyl-carrier protein E2]-N6-octanoyl-L-lysine. Octanoyl-[acp] + Lipoyl-carrier protein E2 <=> [Lipoyl-carrier protein E2]-N6-octanoyl-L-lysine + Acyl-carrier protein (R12427, EC 2.3.1.181). Catalysed by lipoyl(octanoyl) transferase: lipB (AWR26_17915).
2. [Lipoyl-carrier protein E2]-N6-octanoyl-L-lysine => Enzyme N6-(dihydrolipoyl)lysine. [Lipoyl-carrier protein E2]-N6-octanoyl-L-lysine + [Fe-S] cluster scaffold protein carrying a [4Fe-4S]2+ cluster + 2 S-Adenosyl-L-methionine + 2 Reduced [2Fe-2S] ferredoxin + 8 H+ <=> Enzyme N6-(dihydrolipoyl)lysine + [Fe-S] cluster scaffold protein + 2 Hydrogen sulfide + 4 Fe2+ + 2 L-Methionine + 2 5'-Deoxyadenosine + 2 Oxidized [2Fe-2S] ferredoxin (R12423, EC 2.8.1.8). Catalysed by lipoyl synthase: lipA (AWR26_17925).
3. From the substrate of step 1: Octanoyl-[acp] => [Glycine cleavage system H]-N6-octanoyl-L-lysine. Octanoyl-[acp] + Glycine cleavage system H <=> [Glycine cleavage system H]-N6-octanoyl-L-lysine + Acyl-carrier protein (R12428, EC 2.3.1.181). Catalysed by lipoyl(octanoyl) transferase: lipB.
4. [Glycine cleavage system H]-N6-octanoyl-L-lysine => Dihydrolipoylprotein. [Glycine cleavage system H]-N6-octanoyl-L-lysine + [Fe-S] cluster scaffold protein carrying a [4Fe-4S]2+ cluster + 2 S-Adenosyl-L-methionine + 2 Reduced [2Fe-2S] ferredoxin + 8 H+ <=> Dihydrolipoylprotein + [Fe-S] cluster scaffold protein + 2 Hydrogen sulfide + 4 Fe2+ + 2 L-Methionine + 2 5'-Deoxyadenosine + 2 Oxidized [2Fe-2S] ferredoxin (R12424, EC 2.8.1.8). Catalysed by lipoyl synthase: lipA.

Glutathione biosynthesis, glutamate => glutathione (module M00118, complete in this genome):
1. L-Glutamate => gamma-L-Glutamyl-L-cysteine. ATP + L-Glutamate + L-Cysteine <=> ADP + Orthophosphate + gamma-L-Glutamyl-L-cysteine (R00894, EC 6.3.2.2). Catalysed by glutamate---cysteine ligase: gshA (AWR26_05600).
2. gamma-L-Glutamyl-L-cysteine => Glutathione. ATP + gamma-L-Glutamyl-L-cysteine + Glycine <=> ADP + Orthophosphate + Glutathione (R00497, EC 6.3.2.3). Catalysed by glutathione synthase: gshB (AWR26_03965).

Cobalamin biosynthesis, anaerobic, uroporphyrinogen III => sirohydrochlorin => cobyrinate a,c-diamide (module M00924, partly present):
1. Uroporphyrinogen III => Precorrin 2. Reaction R03194 (cobA, hemX), as in step 6 of module M00846.
2. Precorrin 2 => Sirohydrochlorin. Reaction R03947 (cobA), as in step 7 of module M00846.
3. Sirohydrochlorin => Cobalt-sirohydrochlorin. Sirohydrochlorin + Cobalt ion <=> Cobalt-sirohydrochlorin + 2 H+ (R05807, EC 4.99.1.3). Catalysed by sirohydrochlorin cobaltochelatase: AWR26_09220.
4. Cobalt-sirohydrochlorin => Cobalt-factor III. Cobalt-sirohydrochlorin + S-Adenosyl-L-methionine <=> Cobalt-factor III + S-Adenosyl-L-homocysteine (R05808, EC 2.1.1.151). Catalysed by precorrin-2/cobalt-factor-2 C20-methyltransferase: AWR26_09225.
5. Cobalt-factor III => Cobalt-precorrin 4. S-Adenosyl-L-methionine + Cobalt-factor III + Reduced acceptor <=> S-Adenosyl-L-homocysteine + Cobalt-precorrin 4 + Acceptor (R11580, EC 2.1.1.272). Catalysed by precorrin-3B C17-methyltransferase / cobalt-factor III methyltransferase: AWR26_09210.
6. Cobalt-precorrin 4 => Cobalt-precorrin 5A. Cobalt-precorrin 4 + S-Adenosyl-L-methionine <=> Cobalt-precorrin 5A + S-Adenosyl-L-homocysteine (R05810, EC 2.1.1.271). Catalysed by precorrin-4/cobalt-precorrin-4 C11-methyltransferase: AWR26_09200.
7. Cobalt-precorrin 5A => Cobalt-precorrin 5B. Cobalt-precorrin 5A + H2O <=> Cobalt-precorrin 5B + Acetaldehyde (R07772, EC 3.7.1.12). Catalysed by cobalt-precorrin 5A hydrolase: cbiG (AWR26_09205).
8. Cobalt-precorrin 5B => Cobalt-precorrin 6. Cobalt-precorrin 5B + S-Adenosyl-L-methionine <=> Cobalt-precorrin 6 + S-Adenosyl-L-homocysteine (R07773, EC 2.1.1.195). Catalysed by cobalt-precorrin-5B (C1)-methyltransferase: AWR26_09185.
9. Cobalt-precorrin 6 => Cobalt-dihydro-precorrin 6. Cobalt-precorrin 6 + NADH + H+ <=> Cobalt-dihydro-precorrin 6 + NAD+ (R05812, EC 1.3.1.106). Catalysed by precorrin-6A/cobalt-precorrin-6A reductase: AWR26_09215.
10. Cobalt-dihydro-precorrin 6 => Cobalt-precorrin 7. Cobalt-dihydro-precorrin 6 + S-Adenosyl-L-methionine <=> Cobalt-precorrin 7 + S-Adenosyl-L-homocysteine + CO2 (R07774, EC 2.1.1.196). Catalysed by cobalt-precorrin-6B (C15)-methyltransferase: AWR26_09195.
11. Cobalt-precorrin 7 => Cobalt-precorrin 8. Cobalt-precorrin 7 + S-Adenosyl-L-methionine <=> Cobalt-precorrin 8 + S-Adenosyl-L-homocysteine (R07775, EC 2.1.1.289). Catalysed by cobalt-precorrin-7 (C5)-methyltransferase: AWR26_09190.
12. Cobalt-precorrin 8 <=> Cobyrinate (R05814, EC 5.4.99.60). Catalysed by precorrin-8X/cobalt-precorrin-8 methylmutase: AWR26_09180.
13. Cobyrinate => Cob(II)yrinate a,c diamide. Cobyrinate + 2 L-Glutamine + 2 ATP + 2 H2O <=> Cob(II)yrinate a,c diamide + 2 L-Glutamate + 2 ADP + 2 Orthophosphate (R05815, EC 6.3.5.11). Catalysed by cobyrinic acid a,c-diamide synthase: AWR26_09170.

Cobalamin biosynthesis, aerobic, uroporphyrinogen III => precorrin 2 => cobyrinate a,c-diamide (module M00925, partly present):
1. Uroporphyrinogen III => Precorrin 2. Reaction R03194 (cobA, hemX), as in step 6 of module M00846.
2. Precorrin 2 => Precorrin 3A. S-Adenosyl-L-methionine + Precorrin 2 <=> S-Adenosyl-L-homocysteine + Precorrin 3A + H+ (R03948, EC 2.1.1.130). Catalysed by precorrin-2/cobalt-factor-2 C20-methyltransferase: AWR26_09225.
3. Precorrin 3A => Precorrin 3B. Reaction R05217. No gene is listed for this step.
4. Precorrin 3B => Precorrin 4. S-Adenosyl-L-methionine + Precorrin 3B <=> S-Adenosyl-L-homocysteine + Precorrin 4 (R05180, EC 2.1.1.131). Catalysed by precorrin-3B C17-methyltransferase / cobalt-factor III methyltransferase: AWR26_09210.
5. Precorrin 4 => Precorrin 5. S-Adenosyl-L-methionine + Precorrin 4 <=> S-Adenosyl-L-homocysteine + Precorrin 5 (R05181, EC 2.1.1.133). Catalysed by precorrin-4/cobalt-precorrin-4 C11-methyltransferase: AWR26_09200.
6. Precorrin 5 => Precorrin 6X. Reaction R05219. No gene is listed for this step.
7. Precorrin 6X => Precorrin 6Y. Precorrin 6Y + NADP+ <=> Precorrin 6X + NADPH + H+ (R05150, EC 1.3.1.54). Catalysed by precorrin-6A/cobalt-precorrin-6A reductase: AWR26_09215.
8. Precorrin 6Y => Precorrin 8X. Reaction R05149. No gene is listed for this step.
9. Precorrin 8X <=> Hydrogenobyrinate (R05177, EC 5.4.99.61). Catalysed by precorrin-8X/cobalt-precorrin-8 methylmutase: AWR26_09180.
10. Hydrogenobyrinate => Hydrogenobyrinate a,c diamide. Hydrogenobyrinate + 2 L-Glutamine + 2 ATP + 2 H2O <=> Hydrogenobyrinate a,c diamide + 2 Orthophosphate + 2 L-Glutamate + 2 ADP (R05224, EC 6.3.5.9). Catalysed by cobyrinic acid a,c-diamide synthase: AWR26_09170.
11. Hydrogenobyrinate a,c diamide => Cob(II)yrinate a,c diamide. Reaction R05227. No gene is listed for this step.

C1-unit interconversion, prokaryotes (module M00140, partly present):
1. Tetrahydrofolate => 5,10-Methylenetetrahydrofolate. 5,10-Methylenetetrahydrofolate + Glycine + H2O <=> Tetrahydrofolate + L-Serine (R00945, EC 2.1.2.1). Catalysed by glycine hydroxymethyltransferase: glyA (AWR26_06670).
2. 5,10-Methylenetetrahydrofolate <=> 5,10-Methenyltetrahydrofolate. 5,10-Methylenetetrahydrofolate + NADP+ <=> 5,10-Methenyltetrahydrofolate + NADPH (R01220, EC 1.5.1.5). Catalysed by methylenetetrahydrofolate dehydrogenase (NADP+) / methenyltetrahydrofolate cyclohydrolase: folD (AWR26_18830).
3. 5,10-Methenyltetrahydrofolate <=> 10-Formyltetrahydrofolate. 5,10-Methenyltetrahydrofolate + H2O <=> 10-Formyltetrahydrofolate + H+ (R01655, EC 3.5.4.9). Catalysed by methylenetetrahydrofolate dehydrogenase (NADP+) / methenyltetrahydrofolate cyclohydrolase: folD.
4. 10-Formyltetrahydrofolate => Tetrahydrofolate. Reaction R00943. No gene is listed for this step.

Further reactions:
- Coproporphyrin III => Fe-coproporphyrin III. Fe-coproporphyrin III + 2 H+ <=> Coproporphyrin III + Fe2+ (R11329, EC 4.99.1.9). Catalysed by protoporphyrin/coproporphyrin ferrochelatase: hemH.
- D-Fructose 6-phosphate => D-Mannose 6-phosphate. D-Mannose 6-phosphate <=> D-Fructose 6-phosphate (R00772, EC 5.3.1.8). Catalysed by mannose-6-phosphate isomerase: manA (AWR26_13935).
- D-Glucose 1-phosphate => UDP-glucose. UTP + D-Glucose 1-phosphate <=> Diphosphate + UDP-glucose (R00289, EC 2.7.7.9). Catalysed by UTP--glucose-1-phosphate uridylyltransferase: galU (AWR26_04390), galF (AWR26_08955), galU (AWR26_11690).
- UDP-glucose => UDP-glucuronate. UDP-glucose + H2O + 2 NAD+ <=> UDP-glucuronate + 2 NADH + 2 H+ (R00286, EC 1.1.1.22). Catalysed by UDPglucose 6-dehydrogenase: ugd (AWR26_09075).
- Thiamin monophosphate => Thiamine. Thiamin monophosphate + H2O <=> Thiamine + Orthophosphate (R02135, EC 3.1.3.1). Catalysed by alkaline phosphatase: phoA.
- (2R)-O-Phospho-3-sulfolactate => (2R)-3-Sulfolactate. (2R)-O-Phospho-3-sulfolactate + H2O <=> (2R)-3-Sulfolactate + Orthophosphate (R05789, EC 3.1.3.71). Catalysed by 2-phosphosulfolactate phosphatase: AWR26_16780.
- 3-Aminopropanal => beta-Alanine. 3-Aminopropanal + NAD+ + H2O <=> beta-Alanine + NADH + H+ (R00904, EC 1.2.1.3). Catalysed by aldehyde dehydrogenase (NAD+): AWR26_13385.
- 8-Amino-7-(carboxyamino)nonanoate => Dethiobiotin. 8-Amino-7-(carboxyamino)nonanoate + ATP <=> Dethiobiotin + ADP + Orthophosphate (R12934, EC 6.3.3.3). Catalysed by dethiobiotin synthetase: bioD.
- Chorismate => 4-Amino-4-deoxychorismate. Chorismate + L-Glutamine <=> 4-Amino-4-deoxychorismate + L-Glutamate (R01716, EC 2.6.1.85). Catalysed by para-aminobenzoate synthetase component II: pabA (AWR26_01875); para-aminobenzoate synthetase component I: pabB (AWR26_10625).
- 4-Amino-4-deoxychorismate => 4-Aminobenzoate. 4-Amino-4-deoxychorismate <=> 4-Aminobenzoate + Pyruvate (R05553, EC 4.1.3.38). Catalysed by 4-amino-4-deoxychorismate lyase: pabC (AWR26_15460).
- Phylloquinone => Phylloquinol. Phylloquinone + NADH + H+ <=> Phylloquinol + NAD+ (R03816, EC 1.6.5.2). Catalysed by NAD(P)H dehydrogenase (quinone): AWR26_05180, AWR26_21820; NAD(P)H dehydrogenase (quinone): wrbA (AWR26_15895), AWR26_21940; NAD(P)H dehydrogenase (quinone): AWR26_22705.
- Heme => Heme O. Heme + H2O + trans,trans-Farnesyl diphosphate <=> Heme O + Diphosphate (R07411, EC 2.5.1.141). Catalysed by heme o synthase: cyoE (AWR26_19305).
- GTP => 7,8-Dihydroneopterin 3'-triphosphate. GTP + H2O <=> 7,8-Dihydroneopterin 3'-triphosphate + Formate (R00424, EC 3.5.4.16). Catalysed by GTP cyclohydrolase IA: folE.
- 7,8-Dihydroneopterin 3'-triphosphate => 6-Pyruvoyltetrahydropterin. 7,8-Dihydroneopterin 3'-triphosphate <=> 6-Pyruvoyltetrahydropterin + Triphosphate (R04286, EC 4.2.3.12). Catalysed by 6-pyruvoyltetrahydropterin/6-carboxytetrahydropterin synthase: queD (AWR26_20310).
- 4-Methyl-5-(2-phosphooxyethyl)thiazole + 4-Amino-5-hydroxymethyl-2-methylpyrimidine diphosphate => Thiamin monophosphate. 4-Amino-5-hydroxymethyl-2-methylpyrimidine diphosphate + 4-Methyl-5-(2-phosphooxyethyl)thiazole <=> Diphosphate + Thiamin monophosphate (R03223, EC 2.5.1.3). Catalysed by thiamine-phosphate pyrophosphorylase: thiE.
- Menaquinone => Menaquinol. Menaquinone + H+ + NADH <=> Menaquinol + NAD+ (R02964, EC 1.6.5.2). Catalysed by NAD(P)H dehydrogenase (quinone): AWR26_05180, AWR26_21820; NAD(P)H dehydrogenase (quinone): wrbA, AWR26_21940; NAD(P)H dehydrogenase (quinone): AWR26_22705.
- NAD+ => NADP+. ATP + NAD+ <=> ADP + NADP+ (R00104, EC 2.7.1.23). Catalysed by NAD+ kinase: nadK (AWR26_06240).
- Dihydrofolate <=> Folate. Dihydrofolate + NAD+ <=> Folate + NADH + H+ (R02235, EC 1.5.1.3). Catalysed by dihydrofolate reductase: folA.
- Folate => Tetrahydrofolate. Tetrahydrofolate + 2 NAD+ <=> Folate + 2 NADH + 2 H+ (R00937, EC 1.5.1.3). Catalysed by dihydrofolate reductase: folA.
- Tetrahydrofolate <=> THF-L-glutamate. ATP + Tetrahydrofolate + L-Glutamate <=> ADP + Orthophosphate + THF-L-glutamate (R00942, EC 6.3.2.17). Catalysed by dihydrofolate synthase / folylpolyglutamate synthase: folC.
- Folate => Tetrahydrofolate. Tetrahydrofolate + 2 NADP+ <=> Folate + 2 NADPH + 2 H+ (R00940, EC 1.5.1.3). Catalysed by dihydrofolate reductase: folA.
- Dihydrofolate <=> Folate. Dihydrofolate + NADP+ <=> Folate + NADPH + H+ (R02236, EC 1.5.1.3). Catalysed by dihydrofolate reductase: folA.
- UDP-glucuronate <=> UDP-D-galacturonate (R01385, EC 5.1.3.6). Catalysed by UDP-glucuronate 4-epimerase: AWR26_09080.
- 4-Amino-5-hydroxymethyl-2-methylpyrimidine => 4-Amino-2-methyl-5-(phosphooxymethyl)pyrimidine. ATP + 4-Amino-5-hydroxymethyl-2-methylpyrimidine <=> ADP + 4-Amino-2-methyl-5-(phosphooxymethyl)pyrimidine (R03471, EC 2.7.1.49). Catalysed by hydroxymethylpyrimidine/phosphomethylpyrimidine kinase: thiD.
- 5-(2-Hydroxyethyl)-4-methylthiazole => 4-Methyl-5-(2-phosphooxyethyl)thiazole. ATP + 5-(2-Hydroxyethyl)-4-methylthiazole <=> ADP + 4-Methyl-5-(2-phosphooxyethyl)thiazole (R04448, EC 2.7.1.50). Catalysed by hydroxyethylthiazole kinase: thiM (AWR26_08750).
- Enzyme N6-(dihydrolipoyl)lysine <=> Enzyme N6-(lipoyl)lysine. Enzyme N6-(dihydrolipoyl)lysine + NAD+ <=> Enzyme N6-(lipoyl)lysine + NADH + H+ (R07618, EC 1.8.1.4). Catalysed by dihydrolipoyl dehydrogenase: lpdA (AWR26_20895).
- Pyridoxal <=> Pyridoxal phosphate. ATP + Pyridoxal <=> ADP + Pyridoxal phosphate (R00174, EC 2.7.1.35). Catalysed by pyridoxine kinase: pdxK (AWR26_07180), pdxY (AWR26_14050).
- L-Methionine => S-Adenosyl-L-methionine. Orthophosphate + Diphosphate + S-Adenosyl-L-methionine <=> ATP + L-Methionine + H2O (R00177, EC 2.5.1.6). Catalysed by S-adenosylmethionine synthetase: metK (AWR26_03990).
- Nicotinamide => Nicotinate. Nicotinamide + H2O <=> Nicotinate + Ammonia (R01268, EC 3.5.1.19). Catalysed by nicotinamidase/pyrazinamidase: pncA (AWR26_14945).
- Nicotinate => Nicotinate D-ribonucleotide. Nicotinate D-ribonucleotide + Diphosphate + ADP + Orthophosphate <=> Nicotinate + 5-Phospho-alpha-D-ribose 1-diphosphate + ATP + H2O + H+ (R01724, EC 6.3.4.21). Catalysed by nicotinate phosphoribosyltransferase: pncB (AWR26_16330).
- Cob(I)alamin => Cobamide coenzyme. ATP + Cob(I)alamin <=> Triphosphate + Cobamide coenzyme (R01492, EC 2.5.1.17). Catalysed by cob(I)alamin adenosyltransferase: cobO.
- Pyridoxine <=> Pyridoxine phosphate. ATP + Pyridoxine <=> ADP + Pyridoxine phosphate (R01909, EC 2.7.1.35). Catalysed by pyridoxine kinase: pdxK, pdxY.
- L-Cysteine => [Enzyme]-S-sulfanylcysteine. [Enzyme]-cysteine + L-Cysteine <=> [Enzyme]-S-sulfanylcysteine + L-Alanine (R07460, EC 2.8.1.7). Catalysed by cysteine desulfurase: iscS (AWR26_06720), nifS (AWR26_13325).
- Octanoic acid => [Lipoyl-carrier protein E2]-N6-octanoyl-L-lysine. ATP + Octanoic acid + Lipoyl-carrier protein E2 <=> [Lipoyl-carrier protein E2]-N6-octanoyl-L-lysine + AMP + Diphosphate (R12429, EC 6.3.1.20). Catalysed by lipoate---protein ligase: lplA (AWR26_21460).
- 7,8-Dihydrobiopterin => Tetrahydrobiopterin. Tetrahydrobiopterin + NADP+ <=> 7,8-Dihydrobiopterin + NADPH + H+ (R11765, EC 1.5.1.3). Catalysed by dihydrofolate reductase: folA.
- THF-polyglutamate <=> THF-polyglutamate. ATP + THF-polyglutamate(n) + L-Glutamate <=> ADP + Orthophosphate + THF-polyglutamate(n+1) (R04241, EC 6.3.2.17). Catalysed by dihydrofolate synthase / folylpolyglutamate synthase: folC.

Other genes on the map:
- AWR26_02785: SCP2 domain-containing protein [K24843]

Modules complete in this genome:
- Riboflavin biosynthesis, plants and bacteria, GTP => riboflavin/FMN/FAD (M00125)
- Tetrahydrofolate biosynthesis, GTP => THF (M00126)
- Thiamine biosynthesis, prokaryotes, AIR (+ DXP/tyrosine) => TMP/TPP (M00127)
- Adenine ribonucleotide biosynthesis, IMP => ADP,ATP (M00049)
- De novo pyrimidine biosynthesis, glutamine (+ PRPP) => UMP (M00051)
- Pyrimidine ribonucleotide biosynthesis, UMP => UDP/UTP,CDP/CTP (M00052)
- NAD biosynthesis, aspartate => quinolinate => NAD (M00115)
- Menaquinone biosynthesis, chorismate (+ polyprenyl-PP) => menaquinol (M00116)
- Ubiquinone biosynthesis, prokaryotes, chorismate (+ polyprenyl-PP) => ubiquinol (M00117)
- Glutathione biosynthesis, glutamate => glutathione (M00118)
- Pantothenate biosynthesis, valine/L-aspartate => pantothenate (M00119)
- Coenzyme A biosynthesis, pantothenate => CoA (M00120)
- Heme biosynthesis, plants and bacteria, glutamate => heme (M00121)
- Cobalamin biosynthesis, cobyrinate a,c-diamide => cobalamin (M00122)
- Biotin biosynthesis, pimeloyl-ACP/CoA => biotin (M00123)
- Pyridoxal phosphate biosynthesis, erythrose-4P => pyridoxal-P (M00124)
- Pimeloyl-ACP biosynthesis, BioC-BioH pathway, malonyl-ACP => pimeloyl-ACP (M00572)
- Siroheme biosynthesis, glutamyl-tRNA => siroheme (M00846)
- Lipoic acid biosynthesis, plants and bacteria, octanoyl-ACP => dihydrolipoyl-E2/H (M00881)
- Molybdenum cofactor biosynthesis, GTP => molybdenum cofactor (M00880)
- Ubiquinone biosynthesis, O2-independent, prokaryotes, chorismate (+ polyprenyl-PP) => ubiquinol (M00989)
